# Chlorocyclohexane and chlorobenzene degradation - Gordonia sp. SMJS1
KEGG pathway gos00361
Organism: Gordonia sp. SMJS1 (Prokaryotes > Bacteria > Actinomycetota > Gordonia)
Derived from the reference map by orthology, which does not show that the pathway is active here.
Only part of this genome's gene assignments is listed here.
Class: Metabolism > Xenobiotics biodegradation and metabolism

## Reactions
4-Chlorocatechol => 3-Chloro-cis,cis-muconate. 4-Chlorocatechol + Oxygen <=> 3-Chloro-cis,cis-muconate (R04258, EC 1.13.11.1). Catalysed by catechol 1,2-dioxygenase: catA (QAD21_20315).
Tetrachlorocatechol => Tetrachloro-cis,cis-muconate. Tetrachlorocatechol + Oxygen <=> Tetrachloro-cis,cis-muconate (R09134, EC 1.13.11.1). Catalysed by catechol 1,2-dioxygenase: catA.
